menaquinol-6 biosynthesis in Phycisphaera mikurensis
Subsystem of Phycisphaera-mikurensis (paromita98/RECONSTRUCTION-OF-GENOME-SCALE-METABOLIC-MODEL), a genome-scale metabolic model of Phycisphaera mikurensis. It holds 3 reactions.

1. rxn04674 (rxn04674_c0), EC 2.1.1.163
   S-Adenosyl-L-methionine + Demethylphylloquinone => H+ + S-Adenosyl-homocysteine + Vitamin K1  (cytosol)

2. S-adenosylmethione:2-demthylmenaquinole methyltransferase (menaquinone 8) (rxn08130_c0), EC 2.1.1.163
   S-Adenosyl-L-methionine + 2-Demethylmenaquinol 8 => H+ + S-Adenosyl-homocysteine + Menaquinol 8  (cytosol)

3. RXN-9220 (rxn25456_c0), EC 2.1.1.163
   S-Adenosyl-L-methionine + 2-[(2E,6E,10E,14E,18E)-3,7,11,15,19,23-hexamethyltetracosa-2,6,10,14,18,22-hexaen-1-yl]naphthalene-1,4-diol => H+ + S-Adenosyl-homocysteine + Menaquinol6  (cytosol)